Organism: Mus musculus
Category: Metabolite Pathway / Metabolic
Propagated by homology from SMP0041772

## Reactions
1. NADH + Dihydroxyacetone phosphate + Hydrogen Ion => NAD + Glycerol 3-phosphate; catalyst: Glycerol-3-phosphate dehydrogenase [NAD(+)], cytoplasmic (Gpd1)
2. Isodocosanoyl-CoA + Glycerol 3-phosphate => Coenzyme A + LPA(i-22:0/0:0); catalyst: Glycerol-3-phosphate acyltransferase 1, mitochondrial (Gpam)
3. Transport: LPA(i-22:0/0:0) [Mitochondrial Outer Membrane] => LPA(i-22:0/0:0) [Endoplasmic Reticulum Membrane]
4. Heptadecanoyl-CoA + LPA(i-22:0/0:0) => Coenzyme A + PA(i-22:0/17:0); catalyst: 1-acyl-sn-glycerol-3-phosphate acyltransferase beta (Agpat2)
5. Water + PA(i-22:0/17:0) => DG(i-22:0/17:0/0:0) + Phosphate; catalyst: Phosphatidate phosphatase LPIN1 (Lpin1)
6. DG(i-22:0/17:0/0:0) + Isotridecanoyl-CoA => TG(i-22:0/17:0/i-13:0) + Coenzyme A; catalyst: Diacylglycerol O-acyltransferase 1 (Dgat1)

## Linked pathways
Glycolysis via Dihydroxyacetone phosphate

## Proteins
Diacylglycerol O-acyltransferase 1 (Dgat1, Q9Z2A7); Glycerol-3-phosphate acyltransferase 1, mitochondrial (Gpam, Q61586); Phosphatidate phosphatase LPIN1 (Lpin1, Q91ZP3); 1-acyl-sn-glycerol-3-phosphate acyltransferase beta (Agpat2, Q8K3K7); Glycerol-3-phosphate dehydrogenase [NAD(+)], cytoplasmic (Gpd1, P13707)

## Metabolites
Coenzyme A; DG(i-22:0/17:0/0:0); Dihydroxyacetone phosphate; Glycerol 3-phosphate; Heptadecanoyl-CoA; Hydrogen Ion; Isodocosanoyl-CoA; Isotridecanoyl-CoA; LPA(i-22:0/0:0); NAD; NADH; PA(i-22:0/17:0); Phosphate; TG(i-22:0/17:0/i-13:0); Water

## Summary
A triglyceride (TG, triacylglycerol, TAG, or triacylglyceride) is an ester derived from glycerol and three fatty acids. Triglycerides are the main constituents of body fat in humans and other animals, as well as vegetable fat. They are also present in the blood to enable the bidirectional transference of adipose fat and blood glucose from the liver, and are a major component of human skin oils (Wikipedia). De novo biosynthesis of triglycerides is also known as the phosphatidic acid pathway, and it is mainly associated with the liver and adipose tissue. All membrane-localized enzymes are coloured dark green in the image. First, dihydroxyacetone phosphate (or glycerone phosphate) from glycolysis is used by the cytosolic enzyme glycerol-3-phosphate dehydrogenase [NAD(+)] to synthesize sn-glycerol 3-phosphate. Second, the mitochondrial outer membrane enzyme glycerol-3-phosphate acyltransferase esterifies an acyl-group to the sn-1 position of sn-glycerol 3-phosphate to form 1-acyl-sn-glycerol 3-phosphate (lysophosphatidic acid or LPA). The next three steps are localized to the endoplasmic reticulum membrane. The enzyme 1-acyl-sn-glycerol-3-phosphate acyltransferase converts LPA into phosphatidic acid (1,2-diacyl-sn-glycerol 3-phosphate) by esterifying an acyl-group to the sn-2 position of the glycerol backbone. Next, magnesium-dependent phosphatidate phosphatase catalyzes the conversion of phosphatidic acid into diacylglycerol. Last, the enzyme diacylglycerol O-acyltransferase synthesizes triacylglycerol from diacylglycerol and a fatty acyl-CoA.

## References
PMID 8944226, PMID 3027100, PMID 3755721, PMID 3015943, PMID 11792863, PMID 11138012, PMID 16141072

Pathway: De Novo Triacylglycerol Biosynthesis TG(i-22:0/17:0/i-13:0) (SMP0104268, PW105308)